One subsystem of 2702.94 (emmamglass/Gardnerella_Pangenome), a genome-scale metabolic model of Gardnerella vaginalis: 3 reactions and 6 genes.
The model file names no subsystems; reactions are grouped by the subsystem or pathway that their identifiers have in BiGG, VMH, KEGG or MetaCyc, so a group may be only a fragment of its pathway.
Identifiers like blm:BLLJ_1378 are KEGG genes, often of other species, which seem to stand in for this genome's matching genes.

reaction | equation | compartment | EC | gene rule | PMID
ATP:carbamate phosphotransferase | Carbamate + ATP <-> ADP + Carbamoylphosphate | cytosol | 2.7.2.2 | blm:BLLJ_1378 or bbi:BBIF_1245 or cmed:FE773_04890 or haxi:HAALTHF_04080n | -
reduced ferredoxin:dinitrogen oxidoreductase (ATP-hydrolysing) | N2 + 8 Reducedferredoxin + 16 H2O + 16 ATP <-> 8 Oxidizedferredoxin + H2 + 16 ADP + 16 Phosphate + 2 NH3 + 6 H+ | cytosol | 1.18.6.1 | cbe:Cbei_1999 | -
Nitrous-Oxide:Ferricytochrome-C Oxidoreductase | 2 NO + AH2 <-> Nitrous oxide + H2O + A | cytosol | 1.7.2.5 | sscu:CEP64_06260 | -

Genes: blm:BLLJ_1378, bbi:BBIF_1245, cmed:FE773_04890, haxi:HAALTHF_04080n, cbe:Cbei_1999, sscu:CEP64_06260

Subsystem: Nitrogen metabolism